1382926.3 (emmamglass/PATHGENN): Starch and sucrose metabolism
Organism: Helicobacter pylori oki828
4 reactions and 3 genes.
The model file names no subsystems; reactions are grouped by the subsystem or pathway that their identifiers have in BiGG, VMH, KEGG or MetaCyc, so a group may be only a fragment of its pathway.
The model names genes by KEGG entries, such as elp:P12B_c3817. These are probably homologs, not this organism's own genes.

reaction | equation | compartment | EC | gene rule | PMID
Maltose-6'-phosphate 6-phosphoglucohydrolase | maltose-6-phosphate + H2O ⇌ ALPHA-D-GLUCOSE + 6-O-phosphonato-alpha-D-glucopyranose | cytosol | 3.2.1.122 | elp:P12B_c3817 | -
Alpha,Alpha-Trehalose-6-Phosphate Phosphoglucohydrolase | Trehalose 6-phosphate + H2O ⇌ ALPHA-D-GLUCOSE + 6-O-phosphonato-alpha-D-glucopyranose | cytosol | 3.2.1.122 | elp:P12B_c3817 | -
beta-D-Glucose 1-phosphate 1,6-phosphomutase | beta-D-Glucose 1-phosphate ⇌ beta-D-Glucose 6-phosphate | cytosol | 5.4.2.6 | dds:Ddes_2045 | -
UDP glucuronic epimerase | UDPglucuronate ⇌ UDPgalacturonate | cytosol | 5.1.3.6 | deo:CAY53_10930 | -